One subsystem of GCF_002902945.1 (allons42/eBiota), a genome-scale metabolic model of an organism or community that the file does not name: 14 reactions and 3 genes.
The model file names no subsystems; reactions are grouped by the subsystem or pathway that their identifiers have in BiGG, VMH, KEGG or MetaCyc, so a group may be only a fragment of its pathway.

1. DPHAPC100
   CoA + C10:0-Medium-chain length Polyhydroxyalkanoate. → (R)-Hydroxydecanoyl-CoA + Medium-chain length Polyhydroxyalkanoate growing.  (cytosol)
   Genes: WP_060603765.1

2. PHAPC100
   (R)-Hydroxydecanoyl-CoA + Medium-chain length Polyhydroxyalkanoate growing. → CoA + C10:0-Medium-chain length Polyhydroxyalkanoate.  (cytosol)
   Genes: WP_054930432.1 or WP_060606220.1

3. PHAPC120
   (R)-3-Hydroxydodecanoyl-CoA + Medium-chain length Polyhydroxyalkanoate growing. → CoA + C12:0-Medium-chain length Polyhydroxyalkanoate.  (cytosol)
   Genes: WP_054930432.1 or WP_060606220.1

4. DPHAPC120
   CoA + C12:0-Medium-chain length Polyhydroxyalkanoate. → (R)-3-Hydroxydodecanoyl-CoA + Medium-chain length Polyhydroxyalkanoate growing.  (cytosol)
   Genes: WP_060603765.1

5. PHAPC121
   (R)-Hydroxydodecanoyl-5-en-CoA + Medium-chain length Polyhydroxyalkanoate growing. → CoA + C12:1-Medium-chain length Polyhydroxyalkanoate.  (cytosol)
   Genes: WP_054930432.1 or WP_060606220.1

6. DPHAPC121
   CoA + C12:1-Medium-chain length Polyhydroxyalkanoate. → (R)-Hydroxydodecanoyl-5-en-CoA + Medium-chain length Polyhydroxyalkanoate growing.  (cytosol)
   Genes: WP_060603765.1

7. PHAPC140
   (R)-3-hydroxytetradecanoyl-coa + Medium-chain length Polyhydroxyalkanoate growing. → CoA + C14:0-Medium-chain length Polyhydroxyalkanoate.  (cytosol)
   Genes: WP_054930432.1 or WP_060606220.1

8. DPHAPC140
   CoA + C14:0-Medium-chain length Polyhydroxyalkanoate. → (R)-3-hydroxytetradecanoyl-coa + Medium-chain length Polyhydroxyalkanoate growing.  (cytosol)
   Genes: WP_060603765.1

9. PHAPC141
   (R)-3-hydroxy-cis-myristol-7-eoyl-CoA + Medium-chain length Polyhydroxyalkanoate growing. → CoA + C14:1-Medium-chain length Polyhydroxyalkanoate.  (cytosol)
   Genes: WP_054930432.1 or WP_060606220.1

10. DPHAPC141
   CoA + C14:1-Medium-chain length Polyhydroxyalkanoate. → (R)-3-hydroxy-cis-myristol-7-eoyl-CoA + Medium-chain length Polyhydroxyalkanoate growing.  (cytosol)
   Genes: WP_060603765.1

11. PHAPC60
   (R)-Hydroxyhexanoyl-CoA + Medium-chain length Polyhydroxyalkanoate growing. → CoA + C6:0-Medium-chain length Polyhydroxyalkanoate  (cytosol)
   Genes: WP_054930432.1 or WP_060606220.1

12. DPHAPC60
   CoA + C6:0-Medium-chain length Polyhydroxyalkanoate → (R)-Hydroxyhexanoyl-CoA + Medium-chain length Polyhydroxyalkanoate growing.  (cytosol)
   Genes: WP_060603765.1

13. PHAPC80
   (R)-Hydroxyoctanoyl-CoA + Medium-chain length Polyhydroxyalkanoate growing. → CoA + C8:0-Medium-chain length Polyhydroxyalkanoate.  (cytosol)
   Genes: WP_054930432.1 or WP_060606220.1

14. DPHAPC80
   CoA + C8:0-Medium-chain length Polyhydroxyalkanoate. → (R)-Hydroxyoctanoyl-CoA + Medium-chain length Polyhydroxyalkanoate growing.  (cytosol)
   Genes: WP_060603765.1

Subsystem: PHAs Metabolism